A KEGG organism pathway
Organism: Streptomyces violaceoruber (Prokaryotes > Bacteria > Actinomycetota > Streptomyces)
The steps and any description are KEGG's general ones. This genome's genes are matched to them by orthology.

Reaction sequence 1:
1. Nitrate => Nitrite. Nitrite + Acceptor + H2O <=> Nitrate + Reduced acceptor (R00798, EC 1.7.99.-). Catalysed by assimilatory nitrate reductase catalytic subunit: B1H20_13405.
2. Nitrite => Ammonia. Ammonia + 3 NAD+ + 2 H2O <=> Nitrite + 3 NADH + 3 H+ (R00787, EC 1.7.1.15). Catalysed by nitrite reductase (NADH) large subunit: B1H20_09275; nitrite reductase (NADH) small subunit: B1H20_09280.

Name of this pathway: Nitrogen cycle - Streptomyces violaceoruber
KEGG pathway svu01310
Class: Pathway map

This map is essentially the same as map00910 Nitrogen metabolism, but an emphasis here is how chemical compounds are transformed as a biogeochemical cycle and how different microorganisms are involved in specific transformation processes represented by KEGG module M numbers. They include: nitrogen fixation of converting atmospheric nitrogen to ammonia by diazotrophs, such as Rhizobium and Klebsiella, nitrification or oxidation of ammonia to nitrite and nitrate by denitrifying bacteria, such as Nitrosospira, denitrification or reduction of nitrate ultimately to molecular nitrogen by denitrifying bacteria, such as Pseudomonas, dissimilatory nitrate reduction from nitrate to ammonia by many bacteria including Enterobacteria, and annamox or anaerobic ammonium oxidation for conversion of nitrite and ammonium ion directly to molecular nitrogen by certain Planctomycetota. In the nitrogen cycle, eukaryotes are involved only in the energy-consuming assimilatory nitrate reduction. More details of organism groups responsible for each transformation step can be viewed from Taxonomy mapping.
